AGORA2 Bacillus subtilis subsp subtilis str BSP1: Fatty acid oxidation
Organism: Bacillus subtilis subsp subtilis str BSP1
8 reactions and 9 genes.

1. acetyl-CoA C-acyltransferase (butanoyl-CoA) (r), EC 2.3.1.16
   Acetyl-CoA + Butanoyl-CoA ⇌ 3-Oxohexanoyl-CoA + CoA  (cytosol)
   Genes: A7A1_RS08790 or (A7A1_RS04345 or A7A1_RS15220) or (A7A1_RS04345 or A7A1_RS15220)

2. acetyl-CoA C-acyltransferase (hexanoyl-CoA) (r), EC 2.3.1.16
   Acetyl-CoA + Hexanoyl-CoA (n-C6:0CoA) ⇌ 3-Oxooctanoyl-CoA + CoA  (cytosol)
   Genes: A7A1_RS08790 or (A7A1_RS04345 or A7A1_RS15220)

3. acetyl-CoA C-acyltransferase (octanoyl-CoA) (r), EC 2.3.1.16
   Acetyl-CoA + Octanoyl-CoA (n-C8:0CoA) ⇌ 3-Oxodecanoyl-CoA + CoA  (cytosol)
   Genes: A7A1_RS08790 or (A7A1_RS15220 or A7A1_RS04345)

4. acetyl-CoA C-acyltransferase (decanoyl-CoA) (r), EC 2.3.1.16
   Acetyl-CoA + Decanoyl-CoA (n-C10:0CoA) ⇌ 3-Oxododecanoyl-CoA + CoA  (cytosol)
   Genes: A7A1_RS08790 or (A7A1_RS15220 or A7A1_RS04345)

5. acetyl-CoA C-acyltransferase (dodecanoyl-CoA) (r), EC 2.3.1.16
   Acetyl-CoA + Dodecanoyl-CoA (n-C12:0CoA) ⇌ 3-Oxotetradecanoyl-CoA + CoA  (cytosol)
   Genes: A7A1_RS08790 or (A7A1_RS04345 or A7A1_RS15220)

6. acetyl-CoA C-acyltransferase (tetradecanoyl-CoA) (r), EC 2.3.1.16
   Acetyl-CoA + Tetradecanoyl-CoA (n-C14:0CoA) ⇌ 3-oxopalmitoyl-CoA(4-) + CoA  (cytosol)
   Genes: A7A1_RS08790 or (A7A1_RS04345 or A7A1_RS15220)

7. Acetyl Coenzyme A Acp Transacylase, EC 2.3.1.38
   acyl carrier protein + Acetyl-CoA ⇌ Acetyl-ACP + CoA  (cytosol)
   Genes: A7A1_RS14710 and A7A1_RS14705

8. Malonyl Coenzyme A-Acp Transacylase, EC 2.3.1.85
   acyl carrier protein + Malonyl-CoA ⇌ CoA + Malonyl-[acyl-carrier protein]  (cytosol)
   Genes: A7A1_RS11615 or A7A1_RS12225 or A7A1_RS11605 or A7A1_RS11610

Genes: A7A1_RS08790, A7A1_RS04345, A7A1_RS15220, A7A1_RS14710, A7A1_RS14705, A7A1_RS11615, A7A1_RS12225, A7A1_RS11605, A7A1_RS11610